AGORA2 Helicobacter pylori NQ352, a genome-scale metabolic model of Helicobacter pylori NQ352: subsystems with one or two reactions
Reactions are grouped by the subsystem they have in other AGORA2 strains.

Ascorbate and aldarate metabolism
- 2-Dehydro-3-deoxy-L-pentonate -> 2,5-Dioxopentanoate + H2O in the cytoplasm. 2-Dehydro-3-deoxy-L-arabinonate hydro-lyase (EC 4.2.1.43), encoded by HPNQ352_RS02380 or WP_000659813.1.

Butanoate metabolism
- 2-Oxoglutarate + H+ + NADH <-> 2-hydroxyglutarate + NAD+ in the cytoplasm. 2-hydroxyglutarate dehydrogenase (EC 1.1.99.2), encoded by WP_000285056.1.

Zeatin biosynthesis
- ATP + Dimethylallyl diphosphate + H+ <-> Isopentenyladenosine-5-triphosphate + Diphosphate in the cytoplasm. 2-Isopentenyl-diphosphate:ATP delta2-isopentenyltransferase, encoded by HPNQ352_RS08295 or WP_000636116.1.
- ADP + Dimethylallyl diphosphate + H+ <-> Isopnetenyladenosine-5-diphosphate + Diphosphate in the cytoplasm. 2-Isopentenyl-diphosphate:ADP delta2-isopentenyltransferase, encoded by WP_000636116.1 or HPNQ352_RS08295.

Carbon fixation pathways in prokaryotes
- 3-hydroxypropanoyl-CoA(4-) <-> H2O + acryloyl-CoA(4-) in the cytoplasm. 3-Hydroxypropionyl-CoA hydro-lyase, encoded by WP_001124096.1 or HPNQ352_RS00605.

Aminobenzoate degradation
- 4-hydroxybenzoate + H+ <-> CO2 + Phenol in the cytoplasm. 4 hydroxybenzoate carboxy lyase phenol forming, encoded by WP_000226204.1.
- Benzamide + H2O -> benzoate + Ammonium in the cytoplasm. Acylamide aminohydrolase (EC 3.5.1.4), encoded by HPNQ352_RS04735.

Plant polysaccharide degradation
- Apigenin 7-O-beta-D-glucoside + UDP-apiose <-> Apigenin 7-O-[beta-D-apiosyl-(1->2)-beta-D-glucoside] + H+ + UDP in the cytoplasm. UDP-apiose:apigenin 7-O-beta-D-glucoside 2-O-beta-D-apiofuranosyltransferase, encoded by HPNQ352_RS01050.

Atrazine degradation
- Biuret + H2O <-> Allophanate + Ammonium in the cytoplasm. biuret amidohydrolase, encoded by WP_001185792.1 or HPNQ352_RS06165.
- Biuret + H2O + H+ <-> CO2 + Ammonium + Urea in the cytoplasm. Biuret amidohydrolase, encoded by WP_001185792.1 or HPNQ352_RS06165.

Transport, extracellular
- Benzamide [extracellular] <-> Benzamide [periplasm]. Benzamide diffusion extracellular to periplasm, no gene assigned.

C5-branched dibasic acid metabolism
- (3S)-Citryl-CoA <-> Acetyl-CoA + H+ + Oxaloacetate in the cytoplasm. (3S)-citryl-CoA oxaloacetate-lyase (acetyl-CoA-forming), encoded by HPNQ352_RS04740.

Oxidative phosphorylation
- 2 Ferrocytochrome C + Hydrogen peroxide + 2 H+ -> 2 Ferricytochrome c + 2 H2O in the cytoplasm. Cytochrome c peroxidase (EC 1.11.1.5), encoded by WP_025447420.1.
- H2O + Diphosphate -> H+ + 2 phosphate in the cytoplasm. Inorganic Diphosphatase (EC 3.6.1.1), encoded by WP_001047003.1 or HPNQ352_RS02050.

Methane metabolism
- alpha,beta-Dihydroxyethyl-ThDP + formaldehyde <-> glycerone + H+ + Thiamine diphosphate in the cytoplasm. alpha,beta-Dihydroxyethyl-TPP:formaldehyde glycolaldehydetransferase, encoded by WP_001990771.1.
- formaldehyde + D-xylulose 5-phosphate(2-) <-> glycerone + Glyceraldehyde 3-phosphate in the cytoplasm. D-Xylulose-5-phosphate:formaldehyde glycolaldehydetransferase, encoded by WP_001990771.1.

Nitrogen metabolism
- 6 Oxidized ferredoxin + 4 H2O + 2 Ammonium <-> 6 Reduced ferredoxin + 4 H+ + 2 Nitrite in the cytoplasm. Ferredoxin--nitrite reductase (EC 1.7.7.1), no gene assigned.
- H+ + NADPH + Nitrate -> H2O + NADP+ + Nitrite in the cytoplasm. nitrate reductase NADPH (EC 1.7.1.3), encoded by HPNQ352_RS06490.

tRNA Charging
- L-Glutamyl-tRNA(Glu) + H+ + NADPH -> L-Glutamate 1-semialdehyde + NADP+ + tRNA (Glu) in the cytoplasm. glutamyl-tRNA reductase (EC 1.2.1.70), encoded by WP_000418282.1 or HPNQ352_RS01275.
- ATP + L-glutamate + tRNA (Glu) -> AMP + L-Glutamyl-tRNA(Glu) + Diphosphate in the cytoplasm. Glutamyl-tRNA synthetase (EC 6.1.1.17), encoded by HPNQ352_RS08010.

Glyoxylate and dicarboxylate metabolism
- glycolate + O2 -> glyoxylate + Hydrogen peroxide in the cytoplasm. Glycolate oxidase (EC 1.1.3.15), encoded by HPNQ352_RS07015.
- O2 + (S)-2-Hydroxy acid <-> 2-Oxocarboxylate + Hydrogen peroxide in the cytoplasm. (S)-2-Hydroxy-acid:oxygen 2-oxidoreductase, encoded by HPNQ352_RS07015.

Geraniol degradation
- H2O + NAD+ + trans-Citral <-> Geranic acid + 2 H+ + NADH in the cytoplasm. geranial:NAD+ oxidoreductase, encoded by WP_000860966.1 or HPNQ352_RS08200.

Tetrahydrobiopterin metabolism
- GTP + H2O -> 7,8-dihydroneopterin 3-triphosphate(4-) + Formate + H+ in the cytoplasm. GTP Cyclohydrolase I (EC 3.5.4.16), encoded by HPNQ352_RS05595.

Sphingolipid metabolism
- H2O + sphingomyelin betaine -> choline phosphate(1-) + N-acylsphingosine + H+ in the cytoplasm. Sphingomyelin Phosphodiesterase (EC 3.1.4.12), encoded by HPNQ352_RS06780 or WP_001228587.1.

N-glycan metabolism
- dolichyl phosphate(2-) + GDP-alpha-D-mannose(2-) -> Dolichyl phosphate D-mannose, human liver homolog + GDP in the cytoplasm. GDPmannose:Dolichyl-Phosphate O-Beta-D-Mannosyltransferase (EC 2.4.1.83), no gene assigned.

Taurine and hypotaurine metabolism
- L-cysteate(1-) + H+ -> CO2 + Taurine in the cytoplasm. 3-Sulfoalanine Carboxy-Lyase (EC 4.1.1.15, 4.1.1.29), encoded by WP_001158610.1 or HPNQ352_RS03145.
- L-arginine + Taurine <-> Ornithine + Taurocyamine in the cytoplasm. L-arginine:taurine amidinotransferase, encoded by WP_001155117.1 or HPNQ352_RS00065.

Histone phosphorylation
- Protein serine <-> [Protein]-D-serine in the cytoplasm. [Protein]-L-serine epimerase, encoded by HPNQ352_RS03790 or WP_000690386.1.

Limonene and pinene degradation
- cis-2-Methyl-5-isopropylhexa-2,5-dienal + H2O + NAD+ <-> cis-2-Methyl-5-isopropylhexa-2,5-dienoic acid + 2 H+ + NADH in the cytoplasm. cis-2-Methyl-5-isopropylhexa-2,5-dienal dehydrogenase, encoded by HPNQ352_RS08200 or WP_000860966.1.
- H2O + NAD+ + trans-2-Methyl-5-isopropylhexa-2,5-dienal <-> 2 H+ + NADH + trans-2-Methyl-5-isopropylhexa-2,5-dienoic acid in the cytoplasm. trans-2-Methyl-5-isopropylhexa-2,5-dienal dehydrogenase, encoded by WP_000860966.1 or HPNQ352_RS08200.

Naphthalene degradation
- 2-Methylnaphthalene + Fumarate -> Naphthyl-2-methyl-succinic acid in the cytoplasm. Spore photoproduct lyase (EC 4.1.99.-), encoded by WP_000603426.1.

Cyanoamino acid metabolism
- (Z)-Phenylacetaldehyde oxime <-> Benzyl cyanide + H2O in the cytoplasm. (Z)-phenylacetaldehyde-oxime hydro-lyase, encoded by WP_000917903.1 or HPNQ352_RS01560.

Vitamin A metabolism
- NAD+ + All-trans-Retinol <-> H+ + NADH + All-trans-Retinal in the cytoplasm. Retinol Dehydrogenase (All-Trans) (EC 1.1.1.1, 1.1.1.105), encoded by HPNQ352_RS00965 or HPNQ352_RS00585.

Starch and sucrose metabolism
- 2 Sucrose <-> 1F-beta-D-Fructosylsucrose + D-glucose in the cytoplasm. Sucrose:sucrose 1F-beta-D-fructosyltransferase, encoded by WP_000559448.1.

Isoquinoline alkaloid biosynthesis
- S-Adenosyl-L-methionine + Phospholipid olefinic fatty acid <-> S-Adenosyl-L-homocysteine + H+ + Phospholipid methylene fatty acid in the cytoplasm. S-Adenosyl-L-methionine:unsaturated-phospholipid methyltransferase, encoded by HPNQ352_RS00125.

Selenoamino acid metabolism
- Selenohomocysteine + L-serine -> H2O + Selenocystathionine in the cytoplasm. Selanocystathionine Beta-Synthase (EC 4.2.1.22), encoded by HPNQ352_RS06795.

Others
- H2O + Peptide-L-methionine + Oxidized thioredoxin <-> Peptide-L-methionine (R)-S-oxide + Reduced thioredoxin in the cytoplasm. Peptide-methionine thioredoxin-disulfide S-oxidoreductase, encoded by WP_000866609.1 or HPNQ352_RS04150.

Bile acid synthesis
- NAD+ + 5beta-cholestane-3alpha,7alpha,26-triol <-> H+ + NADH + 3alpha,7alpha-dihydroxy-5beta-cholestan-26-al in the cytoplasm. Alcohol Dehydrogenase Bile Acid Biosynthesis, encoded by HPNQ352_RS00585 or HPNQ352_RS00965.